Arginine and proline metabolism in Clostridium paraputrificum AGR2156
Subsystem of EMBL GEMs Clostridium paraputrificum AGR2156, a genome-scale metabolic model of Clostridium paraputrificum AGR2156. It holds 22 reactions and 19 genes.
The model file names no subsystems; reactions are grouped by the subsystem or pathway that their identifiers have in BiGG, VMH, KEGG or MetaCyc, so a group may be only a fragment of its pathway.

1. Acetylornithine transaminase (ACOTA), EC 2.6.1.11
   N2-Acetyl-L-ornithine + 2-Oxoglutarate <-> N-Acetyl-L-glutamate 5-semialdehyde + L-Glutamate  (cytosol)
   Genes: G594_RS0117880

2. N-acetyl-g-glutamyl-phosphate reductase (AGPR), EC 1.2.1.38
   N-Acetyl-L-glutamate 5-semialdehyde + Nicotinamide adenine dinucleotide phosphate + Phosphate <-> N-Acetyl-L-glutamyl 5-phosphate + H+ + Nicotinamide adenine dinucleotide phosphate - reduced  (cytosol)
   Genes: argC

3. N-acetylglutamate synthase (ACGS), EC 2.3.1.1
   Acetyl-CoA + L-Glutamate -> N-Acetyl-L-glutamate + Coenzyme A + H+  (cytosol)
   Genes: argJ

4. Acetylglutamate kinase (ACGK), EC 2.7.2.8
   N-Acetyl-L-glutamate + ATP -> N-Acetyl-L-glutamyl 5-phosphate + ADP  (cytosol)
   Genes: argB

5. Glutamate 5-kinase (GLU5K), EC 2.7.2.11
   ATP + L-Glutamate -> ADP + L-Glutamate 5-phosphate  (cytosol)
   Genes: proB

6. Glutamate-5-semialdehyde dehydrogenase (G5SD), EC 1.2.1.41
   L-Glutamate 5-phosphate + H+ + Nicotinamide adenine dinucleotide phosphate - reduced -> L-Glutamate 5-semialdehyde + Nicotinamide adenine dinucleotide phosphate + Phosphate  (cytosol)
   Genes: G594_RS0110890

7. L-glutamate 5-semialdehyde dehydratase (spontaneous) (G5SADs)
   L-Glutamate 5-semialdehyde -> 1-Pyrroline-5-carboxylate + H+ + H2O  (cytosol)
   Genes: none (spontaneous)

8. Pyrroline-5-carboxylate reductase (P5CR), EC 1.5.1.2
   1-Pyrroline-5-carboxylate + 2 H+ + Nicotinamide adenine dinucleotide phosphate - reduced -> Nicotinamide adenine dinucleotide phosphate + L-Proline  (cytosol)
   Genes: proC

9. Pyrroline-5-carboxylate reductase(nadh) (P5CRx), EC 1.5.99.8
   1-Pyrroline-5-carboxylate + 2 H+ + Nicotinamide adenine dinucleotide - reduced -> Nicotinamide adenine dinucleotide + L-Proline  (cytosol)
   Genes: proC

10. Adenosylmethionine decarboxylase (ADMDC), EC 4.1.1.50
   S-Adenosyl-L-methionine + H+ -> S-Adenosylmethioninamine + CO2  (cytosol)
   Genes: speD

11. Spermidine synthase (SPMS), EC 2.5.1.16
   S-Adenosylmethioninamine + Putrescine -> 5-Methylthioadenosine + H+ + Spermidine  (cytosol)
   Genes: speE or G594_RS0110425

12. Methylthioadenosine nucleosidase (MTAN), EC 3.2.2.9
   5-Methylthioadenosine + H2O -> 5-Methylthio-D-ribose + Adenine  (cytosol)
   Genes: G594_RS0113645

13. Carbamoyl-phosphate synthase (glutamine-hydrolysing) (CBPS), EC 6.3.5.5
   2 ATP + L-Glutamine + H2O + Bicarbonate -> 2 ADP + Carbamoyl phosphate + L-Glutamate + 2 H+ + Phosphate  (cytosol)
   Genes: carB and G594_RS0110805

14. Ornithine carbamoyltransferase (OCBT), EC 2.1.3.3
   Carbamoyl phosphate + Ornithine <-> L-Citrulline + H+ + Phosphate  (cytosol)
   Genes: argF

15. Argininosuccinate synthase (ARGSS), EC 6.3.4.5
   L-Aspartate + ATP + L-Citrulline -> AMP + N(omega)-(L-Arginino)succinate + H+ + Diphosphate  (cytosol)
   Genes: G594_RS0117855

16. Argininosuccinate lyase (ARGSL), EC 4.3.2.1
   N(omega)-(L-Arginino)succinate <-> L-Arginine + Fumarate  (cytosol)
   Genes: argH

17. Arginine decarboxylase (ARGDC), EC 4.1.1.19
   L-Arginine + H+ -> Agmatine + CO2  (cytosol)
   Genes: G594_RS0105330 or G594_RS0114805

18. Ornithine cyclodeaminase (ORNCD), EC 4.3.1.12
   Ornithine -> Ammonium + L-Proline  (cytosol)

19. Ornithine Decarboxylase (ORNDC), EC 4.1.1.17
   H+ + Ornithine -> CO2 + Putrescine  (cytosol)
   Genes: G594_RS0105330 or G594_RS0114805

20. Putrescine Transaminase (PTRCTA), EC 2.6.1.82
   2-Oxoglutarate + Putrescine -> 4-Aminobutanal + L-Glutamate  (cytosol)

21. Aminobutyraldehyde dehydrogenase (ABUTD), EC 1.2.1.3
   4-Aminobutanal + H2O + Nicotinamide adenine dinucleotide -> 4-Aminobutanoate + 2 H+ + Nicotinamide adenine dinucleotide - reduced  (cytosol)
   Genes: G594_RS0102985

22. Ornithine transaminase (ORNTA), EC 2.6.1.13
   2-Oxoglutarate + Ornithine -> L-Glutamate + L-Glutamate 5-semialdehyde  (cytosol)

Genes: G594_RS0102985, argB, argJ, G594_RS0117880, speD, argC, G594_RS0105330, G594_RS0114805, argH, G594_RS0117855, carB, G594_RS0110805, G594_RS0110890, proB, G594_RS0113645, argF, proC, speE, G594_RS0110425